# Butanoate metabolism - Bacteroides fragilis 638R
KEGG pathway bfg00650
Organism: Bacteroides fragilis 638R (Prokaryotes > Bacteria > Bacteroidota > Bacteroides)
Derived from the reference map by orthology, which does not show that the pathway is active here.
Class: Metabolism > Carbohydrate metabolism

Reactions
* L-Glutamate => 4-Aminobutanoate. L-Glutamate <=> 4-Aminobutanoate + CO2 (R00261, EC 4.1.1.15). Catalysed by glutamate decarboxylase: gadB (BF638R_0459).
* Propan-2-ol <=> Acetone. Propan-2-ol + NAD+ <=> Acetone + NADH + H+ (R10703, EC 1.1.1.-). Catalysed by alcohol dehydrogenase: BF638R_1292.
* Succinate <=> Fumarate. Quinone + Succinate <=> Hydroquinone + Fumarate (R02164, EC 1.3.5.1). Catalysed by succinate dehydrogenase flavoprotein subunit: BF638R_4500; succinate dehydrogenase iron-sulfur subunit: BF638R_4501; succinate dehydrogenase cytochrome b subunit: BF638R_4499.
* Pyruvate => Acetyl-CoA. Acetyl-CoA + Formate <=> CoA + Pyruvate (R00212, EC 2.3.1.54). Catalysed by formate C-acetyltransferase: pflB (BF638R_1339).
* Pyruvate => (S)-2-Acetolactate. (S)-2-Acetolactate + CO2 <=> 2 Pyruvate (R00226, EC 2.2.1.6). Catalysed by acetolactate synthase I/II/III large subunit: ilvB (BF638R_3577), BF638R_2594; acetolactate synthase I/III small subunit: BF638R_3576.
* Pyruvate => Acetyl-CoA. 2 Reduced ferredoxin + Acetyl-CoA + CO2 + 2 H+ <=> 2 Oxidized ferredoxin + Pyruvate + CoA (R01196, EC 1.2.7.1, 1.2.7.11). Catalysed by 2-oxoglutarate/2-oxoacid ferredoxin oxidoreductase subunit alpha: BF638R_1658, porA (BF638R_4321); 2-oxoglutarate/2-oxoacid ferredoxin oxidoreductase subunit beta: BF638R_1656, porB (BF638R_4322); pyruvate-ferredoxin/flavodoxin oxidoreductase: nifJ (BF638R_3194).
* Butanoic acid <=> Butanoylphosphate. ATP + Butanoic acid <=> ADP + Butanoylphosphate (R01688, EC 2.7.2.7). Catalysed by butyrate kinase: BF638R_4217.
* Glutaconyl-1-CoA => Crotonoyl-CoA. Glutaconyl-1-CoA <=> Crotonoyl-CoA + CO2 (R03028, EC 1.3.8.6, 7.2.4.5). Catalysed by carboxybiotin decarboxylase: mmdB (BF638R_1123), BF638R_2827, mmdB (BF638R_3155); glutaconyl-CoA/methylmalonyl-CoA decarboxylase subunit gamma: bcc (BF638R_3154).
